Glycerophospholipid metabolism in Hallella bergensis
Subsystem of 242750.0 (lanl/friendlyNets), a genome-scale metabolic model of Hallella bergensis. It holds 8 reactions and 3 genes.
The model file names no subsystems; reactions are grouped by the subsystem or pathway that their identifiers have in BiGG, VMH, KEGG or MetaCyc, so a group may be only a fragment of its pathway.

1. sn-Glycerol-3-phosphate:NADP+ 2-oxidoreductase (rxn00612_c0), EC 1.1.1.94
   NADP + Glycerol-3-phosphate <=> NADPH + H+ + Glycerone-phosphate  (cytosol)
   Genes: EFA43976.1

2. sn-Glycerol-3-phosphate:NAD+ 2-oxidoreductase (rxn00611_c0), EC 1.1.1.8, 1.1.1.94
   NAD + Glycerol-3-phosphate <=> NADH + H+ + Glycerone-phosphate  (cytosol)
   Genes: EFA43976.1

3. sn-Glycerol-3-phosphate:(acceptor) 2-oxidoreductase (rxn00616_c0), EC 1.1.5.3, 1.1.99.5
   FAD + H+ + Glycerol-3-phosphate <=> Glycerone-phosphate + FADH2  (cytosol)
   Genes: EFA44195.1 or EFA44194.1

4. ATP:choline phosphotransferase (rxn00751_c0), EC 2.7.1.32
   ATP + Choline => Phosphocholine + ADP + H+  (cytosol)

5. S-Adenosyl-L-methionine:phosphodimethylethanolamine N-methyltransferase (rxn04682_c0), EC 2.1.1.103
   S-Adenosyl-homocysteine + H+ + Phosphocholine => S-Adenosyl-L-methionine + Phosphodimethylethanolamine  (cytosol)

6. S-Adenosyl-L-methionine:methylethanolamine phosphate N-methyltransferase (rxn04681_c0), EC 2.1.1.103
   Phosphodimethylethanolamine + S-Adenosyl-homocysteine + H+ => N-Methylethanolamine phosphate + S-Adenosyl-L-methionine  (cytosol)

7. S-Adenosyl-L-methionine:ethanolamine-phosphate N-methyltransferase (rxn01478_c0), EC 2.1.1.103
   S-Adenosyl-homocysteine + H+ + N-Methylethanolamine phosphate => S-Adenosyl-L-methionine + Phosphoethanolamine  (cytosol)

8. ethanolamine-phosphate phosphate-lyase (deaminating; acetaldehyde-forming) (rxn00538_c0), EC 4.2.3.2
   Phosphoethanolamine + H2O => Phosphate + NH3 + Acetaldehyde  (cytosol)

Genes: EFA43976.1, EFA44195.1, EFA44194.1